One subsystem of AGORA2 Pseudomonas aeruginosa PAK, a genome-scale metabolic model of Pseudomonas aeruginosa PAK, version 2.01: 14 reactions and 16 genes.
Reactions are grouped by the subsystem they have in other AGORA2 strains.

1. D-Glutamate hydro-lyase (cyclizing)
   D-Glutamate <-> 5-Oxo-D-proline + Water  (cytoplasm)
   Genes: Y880_RS13840

2. D-Glutamate(D-aspartate):oxygen oxidoreductase (deaminating)
   D-Glutamate + Water + O2 -> 2-Oxoglutarate + Hydrogen peroxide + Ammonium  (cytoplasm)
   Genes: WP_003451144.1

3. 4-aminobutyrate transaminase, EC 2.6.1.19
   4-Aminobutanoate + 2-Oxoglutarate -> L-glutamate + Succinic semialdehyde  (cytoplasm)
   Genes: Y880_RS27945

4. L-Alanine Transaminase, EC 2.6.1.2
   2-Oxoglutarate + L-alanine <-> L-glutamate + Pyruvate  (cytoplasm)
   Genes: 1009714.6.2407.peg

5. ATP:L-glutamate 1-phosphotransferase
   ATP + L-glutamate + proton <-> ADP + L-Glutamyl 1-phosphate  (cytoplasm)
   Genes: Y880_RS29460 or WP_003101603.1

6. Glutamine Synthetase, EC 6.3.1.2
   ATP + L-glutamate + Ammonium -> ADP + L-glutamine + proton + hydrogenphosphate  (cytoplasm)
   Genes: 1009714.6.5669_18.peg

7. glutaminase, EC 1.4.1.13, 1.4.7.1, 3.5.1.2, 3.5.1.38, 4.3.3.6, 6.3.4.2, 6.3.5.2, 6.3.5.4, 6.3.5.5
   L-glutamine + Water -> L-glutamate + Ammonium  (cytoplasm)
   Genes: 1009714.6.3753.peg

8. Glutamate Decarboxylase, EC 4.1.1.15
   L-glutamate + proton -> 4-Aminobutanoate + Carbon dioxide  (cytoplasm)
   Genes: WP_003095365.1

9. glutamate dehydrogenase (NAD), EC 1.4.1.4
   L-glutamate + Water + Nicotinamide adenine dinucleotide -> 2-Oxoglutarate + proton + Nicotinamide adenine dinucleotide - reduced + Ammonium  (cytoplasm)
   Genes: 1009714.6.2158_7.peg

10. L-Glutamate:NADP+ oxidoreductase (transaminating), EC 1.4.1.13
   2 L-glutamate + Nicotinamide adenine dinucleotide phosphate <-> 2-Oxoglutarate + L-glutamine + proton + Nicotinamide adenine dinucleotide phosphate - reduced  (cytoplasm)
   Genes: Y880_RS23730 and Y880_RS23735

11. glutamate synthase (NADH2), EC 1.4.1.13
   2-Oxoglutarate + L-glutamine + proton + Nicotinamide adenine dinucleotide - reduced -> 2 L-glutamate + Nicotinamide adenine dinucleotide  (cytoplasm)
   Genes: 1009714.6.5585_2.peg or 1009714.6.5586_1.peg

12. glutamate racemase, EC 5.1.1.3
   D-Glutamate <-> L-glutamate  (cytoplasm)
   Genes: 1009714.6.5181.peg

13. 1-pyrroline-5-carboxylate dehydrogenase, EC 1.5.1.12
   1-Pyrroline-5-carboxylate + 2 Water + Nicotinamide adenine dinucleotide -> L-glutamate + proton + Nicotinamide adenine dinucleotide - reduced  (cytoplasm)
   Genes: Y880_RS00525

14. 1-pyrroline-5-carboxylate dehydrogenase, EC 1.5.1.12
   L-Glutamate 5-semialdehyde + Water + Nicotinamide adenine dinucleotide -> L-glutamate + 2 proton + Nicotinamide adenine dinucleotide - reduced  (cytoplasm)
   Genes: Y880_RS00525

Subsystem: Glutamate metabolism